Skeletal Muscle ['T1(81429)'] (ACabbia/tissueModels-distance): Transport, extracellular (part 1 of 4)
Organism: an organism or community that the file does not name
605 reactions and 141 genes.
The model file names no subsystems; reactions are grouped by the subsystem or pathway that their identifiers have in BiGG, VMH, KEGG or MetaCyc, so a group may be only a fragment of its pathway.

- Gly-Pro + H2O ⇌ glycine + L-proline in the cytoplasm. hydrolysis of Prolylglycine in the small intestine for cellular uptake (EC 3.4.13.18), encoded by HGNC:8840.
- Glycylsarcosine + H2O ⇌ glycine + sarcosine in the cytoplasm. Hydrolysis of glycylsarcosine for uptake, encoded by HGNC:2073.
- L-alanine [extracellular space] + glycine [cytoplasm] + sodium(1+) [extracellular space] → L-alanine [cytoplasm] + glycine [extracellular space] + sodium(1+) [cytoplasm]. Y+LAT2 Utilized transport, encoded by HGNC:11064.
- L-alanine [cytoplasm] + L-cysteine [extracellular space] + sodium(1+) [extracellular space] → L-alanine [extracellular space] + L-cysteine [cytoplasm] + sodium(1+) [cytoplasm]. L-alanine/L-cysteine Na-dependent exchange (Cys-L in), encoded by HGNC:10942 or HGNC:10943.
- L-alanine [extracellular space] + L-cysteine [cytoplasm] + sodium(1+) [extracellular space] → L-alanine [cytoplasm] + L-cysteine [extracellular space] + sodium(1+) [cytoplasm]. L-alanine/L-cysteine Na-dependent exchange (Ala-L in), encoded by HGNC:10942 or HGNC:10943.
- L-alanine [cytoplasm] + sodium(1+) [extracellular space] + L-serine [extracellular space] → L-alanine [extracellular space] + sodium(1+) [cytoplasm] + L-serine [cytoplasm]. L-alanine/L-serine Na-dependent exchange (Ser-L in), encoded by HGNC:10942 or HGNC:10943.
- L-alanine [extracellular space] + sodium(1+) [extracellular space] + L-serine [cytoplasm] → L-alanine [cytoplasm] + sodium(1+) [cytoplasm] + L-serine [extracellular space]. L-alanine/L-serine Na-dependent exchange (Ala-L in), encoded by HGNC:10942 or HGNC:10943.
- L-alanine [cytoplasm] + sodium(1+) [extracellular space] + L-threonine [extracellular space] → L-alanine [extracellular space] + sodium(1+) [cytoplasm] + L-threonine [cytoplasm]. L-alanine/L-threonine Na-dependent exchange (Thr-L in), encoded by HGNC:10942 or HGNC:10943.
- L-alanine [extracellular space] + sodium(1+) [extracellular space] → L-alanine [cytoplasm] + sodium(1+) [cytoplasm]. Alanine-Sodium symporter, encoded by HGNC:11047 or HGNC:11057 or HGNC:11060 or HGNC:11061 or HGNC:13447 or HGNC:13448 or (HGNC:13557 and HGNC:27960) or HGNC:14679 or (HGNC:27960 and HGNC:29437).
- L-alanine [cytoplasm] + glycine [extracellular space] + sodium(1+) [extracellular space] → L-alanine [extracellular space] + glycine [cytoplasm] + sodium(1+) [cytoplasm]. Y+LAT2 Utilized transport, encoded by HGNC:11064.
- L-alanine [extracellular space] + sodium(1+) [extracellular space] + L-threonine [cytoplasm] → L-alanine [cytoplasm] + sodium(1+) [cytoplasm] + L-threonine [extracellular space]. L-alanine/L-threonine Na-dependent exchange (Ala-L in), encoded by HGNC:10942 or HGNC:10943.
- L-alanine [cytoplasm] + L-methionine [extracellular space] + sodium(1+) [extracellular space] → L-alanine [extracellular space] + L-methionine [cytoplasm] + sodium(1+) [cytoplasm]. Y+LAT2 Utilized transport, encoded by HGNC:11064.
- L-alanine [extracellular space] + L-methionine [cytoplasm] + sodium(1+) [extracellular space] → L-alanine [cytoplasm] + L-methionine [extracellular space] + sodium(1+) [cytoplasm]. Y+LAT2 Utilized transport, encoded by HGNC:11064.
- L-alanine [cytoplasm] + sodium(1+) [extracellular space] + L-tryptophan [extracellular space] → L-alanine [extracellular space] + sodium(1+) [cytoplasm] + L-tryptophan [cytoplasm]. Y+LAT2 Utilized transport, encoded by HGNC:11064.
- L-alanine [extracellular space] + sodium(1+) [extracellular space] + L-tryptophan [cytoplasm] → L-alanine [cytoplasm] + sodium(1+) [cytoplasm] + L-tryptophan [extracellular space]. Y+LAT2 Utilized transport, encoded by HGNC:11064.
- L-alanine [cytoplasm] + sodium(1+) [extracellular space] + L-phenylalanine [extracellular space] → L-alanine [extracellular space] + sodium(1+) [cytoplasm] + L-phenylalanine [cytoplasm]. Y+LAT2 Utilized transport, encoded by HGNC:11064.
- L-alanine [extracellular space] + sodium(1+) [extracellular space] + L-phenylalanine [cytoplasm] → L-alanine [cytoplasm] + sodium(1+) [cytoplasm] + L-phenylalanine [extracellular space]. Y+LAT2 Utilized transport, encoded by HGNC:11064.
- L-alanine [cytoplasm] + sodium(1+) [extracellular space] + L-tyrosine [extracellular space] → L-alanine [extracellular space] + sodium(1+) [cytoplasm] + L-tyrosine [cytoplasm]. Y+LAT2 Utilized transport, encoded by HGNC:11064.
- L-alanine [extracellular space] + sodium(1+) [extracellular space] + L-tyrosine [cytoplasm] → L-alanine [cytoplasm] + sodium(1+) [cytoplasm] + L-tyrosine [extracellular space]. Y+LAT2 Utilized transport, encoded by HGNC:11064.
- L-alanine [cytoplasm] + L-leucine [extracellular space] + sodium(1+) [extracellular space] → L-alanine [extracellular space] + L-leucine [cytoplasm] + sodium(1+) [cytoplasm]. Y+LAT2 Utilized transport, encoded by HGNC:11064.
- L-alanine [extracellular space] + L-leucine [cytoplasm] + sodium(1+) [extracellular space] → L-alanine [cytoplasm] + L-leucine [extracellular space] + sodium(1+) [cytoplasm]. Y+LAT2 Utilized transport, encoded by HGNC:11064.
- L-alanine [cytoplasm] + sodium(1+) [extracellular space] + L-proline [extracellular space] → L-alanine [extracellular space] + sodium(1+) [cytoplasm] + L-proline [cytoplasm]. Y+LAT2 Utilized transport, encoded by HGNC:11064.
- L-alanine [extracellular space] + sodium(1+) [extracellular space] + L-proline [cytoplasm] → L-alanine [cytoplasm] + sodium(1+) [cytoplasm] + L-proline [extracellular space]. Y+LAT2 Utilized transport, encoded by HGNC:11064.
- L-alanine [cytoplasm] + sodium(1+) [extracellular space] + L-valine [extracellular space] → L-alanine [extracellular space] + sodium(1+) [cytoplasm] + L-valine [cytoplasm]. Y+LAT2 Utilized transport, encoded by HGNC:11064.
- L-alanine [extracellular space] + sodium(1+) [extracellular space] + L-valine [cytoplasm] → L-alanine [cytoplasm] + sodium(1+) [cytoplasm] + L-valine [extracellular space]. Y+LAT2 Utilized transport, encoded by HGNC:11064.
- L-alanine [cytoplasm] + L-homoserine [extracellular space] + sodium(1+) [extracellular space] → L-alanine [extracellular space] + L-homoserine [cytoplasm] + sodium(1+) [cytoplasm]. Y+LAT2 Utilized transport, encoded by HGNC:11064.
- L-alanine [extracellular space] + L-homoserine [cytoplasm] + sodium(1+) [extracellular space] → L-alanine [cytoplasm] + L-homoserine [extracellular space] + sodium(1+) [cytoplasm]. Y+LAT2 Utilized transport, encoded by HGNC:11064.
- L-alanine [cytoplasm] + L-isoleucine [extracellular space] + sodium(1+) [extracellular space] → L-alanine [extracellular space] + L-isoleucine [cytoplasm] + sodium(1+) [cytoplasm]. Y+LAT2 Utilized transport, encoded by HGNC:11064.
- L-alanine [extracellular space] + L-isoleucine [cytoplasm] + sodium(1+) [extracellular space] → L-alanine [cytoplasm] + L-isoleucine [extracellular space] + sodium(1+) [cytoplasm]. Y+LAT2 Utilized transport, encoded by HGNC:11064.
- glycine [cytoplasm] + L-isoleucine [extracellular space] + sodium(1+) [extracellular space] → glycine [extracellular space] + L-isoleucine [cytoplasm] + sodium(1+) [cytoplasm]. Y+LAT2 Utilized transport, encoded by HGNC:11064.
- glycine [extracellular space] + sodium(1+) [extracellular space] → glycine [cytoplasm] + sodium(1+) [cytoplasm]. glycine transport via sodium symport, encoded by HGNC:11047 or HGNC:13447 or HGNC:13448 or (HGNC:13557 and HGNC:27960) or HGNC:14679 or (HGNC:27960 and HGNC:29437).
- L-glutamine [extracellular space] + glycine [cytoplasm] + sodium(1+) [extracellular space] → L-glutamine [cytoplasm] + glycine [extracellular space] + sodium(1+) [cytoplasm]. Y+LAT2 Utilized transport, encoded by HGNC:11064.
- L-glutamine [cytoplasm] + glycine [extracellular space] + sodium(1+) [extracellular space] → L-glutamine [extracellular space] + glycine [cytoplasm] + sodium(1+) [cytoplasm]. Y+LAT2 Utilized transport, encoded by HGNC:11064.
- L-glutamine [extracellular space] + sodium(1+) [extracellular space] → L-glutamine [cytoplasm] + sodium(1+) [cytoplasm]. L-glutamine reversible transport via sodium symport, encoded by HGNC:11047 or HGNC:13447 or HGNC:13448 or (HGNC:13557 and HGNC:27960) or HGNC:14679 or (HGNC:27960 and HGNC:29437).
- L-glutamine [cytoplasm] + L-methionine [extracellular space] + sodium(1+) [extracellular space] → L-glutamine [extracellular space] + L-methionine [cytoplasm] + sodium(1+) [cytoplasm]. Y+LAT2 Utilized transport, encoded by HGNC:11064.
- L-glutamine [extracellular space] + L-methionine [cytoplasm] + sodium(1+) [extracellular space] → L-glutamine [cytoplasm] + L-methionine [extracellular space] + sodium(1+) [cytoplasm]. Y+LAT2 Utilized transport, encoded by HGNC:11064.
- L-glutamine [cytoplasm] + sodium(1+) [extracellular space] + L-tryptophan [extracellular space] → L-glutamine [extracellular space] + sodium(1+) [cytoplasm] + L-tryptophan [cytoplasm]. Y+LAT2 Utilized transport, encoded by HGNC:11064.
- L-glutamine [extracellular space] + sodium(1+) [extracellular space] + L-tryptophan [cytoplasm] → L-glutamine [cytoplasm] + sodium(1+) [cytoplasm] + L-tryptophan [extracellular space]. Y+LAT2 Utilized transport, encoded by HGNC:11064.
- L-glutamine [cytoplasm] + sodium(1+) [extracellular space] + L-phenylalanine [extracellular space] → L-glutamine [extracellular space] + sodium(1+) [cytoplasm] + L-phenylalanine [cytoplasm]. Y+LAT2 Utilized transport, encoded by HGNC:11064.
- L-glutamine [extracellular space] + sodium(1+) [extracellular space] + L-phenylalanine [cytoplasm] → L-glutamine [cytoplasm] + sodium(1+) [cytoplasm] + L-phenylalanine [extracellular space]. Y+LAT2 Utilized transport, encoded by HGNC:11064.
- L-glutamine [cytoplasm] + sodium(1+) [extracellular space] + L-tyrosine [extracellular space] → L-glutamine [extracellular space] + sodium(1+) [cytoplasm] + L-tyrosine [cytoplasm]. Y+LAT2 Utilized transport, encoded by HGNC:11064.
- L-glutamine [extracellular space] + sodium(1+) [extracellular space] + L-tyrosine [cytoplasm] → L-glutamine [cytoplasm] + sodium(1+) [cytoplasm] + L-tyrosine [extracellular space]. Y+LAT2 Utilized transport, encoded by HGNC:11064.
- L-glutamine [cytoplasm] + L-leucine [extracellular space] + sodium(1+) [extracellular space] → L-glutamine [extracellular space] + L-leucine [cytoplasm] + sodium(1+) [cytoplasm]. Y+LAT2 Utilized transport, encoded by HGNC:11064.
- L-glutamine [extracellular space] + L-leucine [cytoplasm] + sodium(1+) [extracellular space] → L-glutamine [cytoplasm] + L-leucine [extracellular space] + sodium(1+) [cytoplasm]. Y+LAT2 Utilized transport, encoded by HGNC:11064.
- L-glutamine [cytoplasm] + sodium(1+) [extracellular space] + L-proline [extracellular space] → L-glutamine [extracellular space] + sodium(1+) [cytoplasm] + L-proline [cytoplasm]. Y+LAT2 Utilized transport, encoded by HGNC:11064.
- L-glutamine [extracellular space] + sodium(1+) [extracellular space] + L-proline [cytoplasm] → L-glutamine [cytoplasm] + sodium(1+) [cytoplasm] + L-proline [extracellular space]. Y+LAT2 Utilized transport, encoded by HGNC:11064.
- L-glutamine [cytoplasm] + sodium(1+) [extracellular space] + L-valine [extracellular space] → L-glutamine [extracellular space] + sodium(1+) [cytoplasm] + L-valine [cytoplasm]. Y+LAT2 Utilized transport, encoded by HGNC:11064.
- L-glutamine [extracellular space] + sodium(1+) [extracellular space] + L-valine [cytoplasm] → L-glutamine [cytoplasm] + sodium(1+) [cytoplasm] + L-valine [extracellular space]. Y+LAT2 Utilized transport, encoded by HGNC:11064.
- L-glutamine [cytoplasm] + L-homoserine [extracellular space] + sodium(1+) [extracellular space] → L-glutamine [extracellular space] + L-homoserine [cytoplasm] + sodium(1+) [cytoplasm]. Y+LAT2 Utilized transport, encoded by HGNC:11064.
- L-glutamine [extracellular space] + L-homoserine [cytoplasm] + sodium(1+) [extracellular space] → L-glutamine [cytoplasm] + L-homoserine [extracellular space] + sodium(1+) [cytoplasm]. Y+LAT2 Utilized transport, encoded by HGNC:11064.
- L-glutamine [cytoplasm] + L-isoleucine [extracellular space] + sodium(1+) [extracellular space] → L-glutamine [extracellular space] + L-isoleucine [cytoplasm] + sodium(1+) [cytoplasm]. Y+LAT2 Utilized transport, encoded by HGNC:11064.
- L-glutamine [extracellular space] + L-isoleucine [cytoplasm] + sodium(1+) [extracellular space] → L-glutamine [cytoplasm] + L-isoleucine [extracellular space] + sodium(1+) [cytoplasm]. Y+LAT2 Utilized transport, encoded by HGNC:11064.
- L-isoleucine [extracellular space] + sodium(1+) [extracellular space] + L-serine [cytoplasm] → L-isoleucine [cytoplasm] + sodium(1+) [cytoplasm] + L-serine [extracellular space]. Y+LAT2 Utilized transport, encoded by HGNC:11064.
- glycine [extracellular space] + L-isoleucine [cytoplasm] + sodium(1+) [extracellular space] → glycine [cytoplasm] + L-isoleucine [extracellular space] + sodium(1+) [cytoplasm]. Y+LAT2 Utilized transport, encoded by HGNC:11064.
- glycine [cytoplasm] + sodium(1+) [extracellular space] + L-serine [extracellular space] → glycine [extracellular space] + sodium(1+) [cytoplasm] + L-serine [cytoplasm]. Y+LAT2 Utilized transport, encoded by HGNC:11064.
- glycine [extracellular space] + sodium(1+) [extracellular space] + L-serine [cytoplasm] → glycine [cytoplasm] + sodium(1+) [cytoplasm] + L-serine [extracellular space]. Y+LAT2 Utilized transport, encoded by HGNC:11064.
- glycine [cytoplasm] + L-methionine [extracellular space] + sodium(1+) [extracellular space] → glycine [extracellular space] + L-methionine [cytoplasm] + sodium(1+) [cytoplasm]. Y+LAT2 Utilized transport, encoded by HGNC:11064.
- glycine [extracellular space] + L-methionine [cytoplasm] + sodium(1+) [extracellular space] → glycine [cytoplasm] + L-methionine [extracellular space] + sodium(1+) [cytoplasm]. Y+LAT2 Utilized transport, encoded by HGNC:11064.
- glycine [cytoplasm] + sodium(1+) [extracellular space] + L-tryptophan [extracellular space] → glycine [extracellular space] + sodium(1+) [cytoplasm] + L-tryptophan [cytoplasm]. Y+LAT2 Utilized transport, encoded by HGNC:11064.
- glycine [extracellular space] + sodium(1+) [extracellular space] + L-tryptophan [cytoplasm] → glycine [cytoplasm] + sodium(1+) [cytoplasm] + L-tryptophan [extracellular space]. Y+LAT2 Utilized transport, encoded by HGNC:11064.
- glycine [cytoplasm] + sodium(1+) [extracellular space] + L-phenylalanine [extracellular space] → glycine [extracellular space] + sodium(1+) [cytoplasm] + L-phenylalanine [cytoplasm]. Y+LAT2 Utilized transport, encoded by HGNC:11064.
- glycine [extracellular space] + sodium(1+) [extracellular space] + L-phenylalanine [cytoplasm] → glycine [cytoplasm] + sodium(1+) [cytoplasm] + L-phenylalanine [extracellular space]. Y+LAT2 Utilized transport, encoded by HGNC:11064.
- glycine [cytoplasm] + sodium(1+) [extracellular space] + L-tyrosine [extracellular space] → glycine [extracellular space] + sodium(1+) [cytoplasm] + L-tyrosine [cytoplasm]. Y+LAT2 Utilized transport, encoded by HGNC:11064.
- glycine [extracellular space] + sodium(1+) [extracellular space] + L-tyrosine [cytoplasm] → glycine [cytoplasm] + sodium(1+) [cytoplasm] + L-tyrosine [extracellular space]. Y+LAT2 Utilized transport, encoded by HGNC:11064.
- L-cysteine [extracellular space] + glycine [cytoplasm] + sodium(1+) [extracellular space] → L-cysteine [cytoplasm] + glycine [extracellular space] + sodium(1+) [cytoplasm]. Y+LAT2 Utilized transport, encoded by HGNC:11064.
- L-cysteine [cytoplasm] + sodium(1+) [extracellular space] + L-serine [extracellular space] → L-cysteine [extracellular space] + sodium(1+) [cytoplasm] + L-serine [cytoplasm]. L-serine/L-cysteine Na-dependent exchange (Ser-L in), encoded by HGNC:10942 or HGNC:10943.
- L-cysteine [extracellular space] + sodium(1+) [extracellular space] + L-serine [cytoplasm] → L-cysteine [cytoplasm] + sodium(1+) [cytoplasm] + L-serine [extracellular space]. L-serine/L-cysteine Na-dependent exchange (Cys-L in), encoded by HGNC:10942 or HGNC:10943.
- L-cysteine [cytoplasm] + sodium(1+) [extracellular space] + L-threonine [extracellular space] → L-cysteine [extracellular space] + sodium(1+) [cytoplasm] + L-threonine [cytoplasm]. L-cysteine/L-threonine Na-dependent exchange (Thr-L in), encoded by HGNC:10942 or HGNC:10943.
- L-cysteine [extracellular space] + sodium(1+) [extracellular space] + L-threonine [cytoplasm] → L-cysteine [cytoplasm] + sodium(1+) [cytoplasm] + L-threonine [extracellular space]. L-cysteine/L-threonine Na-dependent exchange (Cys-L in), encoded by HGNC:10942 or HGNC:10943.
- L-cysteine [cytoplasm] + glycine [extracellular space] + sodium(1+) [extracellular space] → L-cysteine [extracellular space] + glycine [cytoplasm] + sodium(1+) [cytoplasm]. Y+LAT2 Utilized transport, encoded by HGNC:11064.
- L-cysteine [extracellular space] + L-methionine [cytoplasm] + sodium(1+) [extracellular space] → L-cysteine [cytoplasm] + L-methionine [extracellular space] + sodium(1+) [cytoplasm]. Y+LAT2 Utilized transport, encoded by HGNC:11064.
- L-cysteine [cytoplasm] + L-methionine [extracellular space] + sodium(1+) [extracellular space] → L-cysteine [extracellular space] + L-methionine [cytoplasm] + sodium(1+) [cytoplasm]. Y+LAT2 Utilized transport, encoded by HGNC:11064.
- L-cysteine [extracellular space] + sodium(1+) [extracellular space] + L-tryptophan [cytoplasm] → L-cysteine [cytoplasm] + sodium(1+) [cytoplasm] + L-tryptophan [extracellular space]. Y+LAT2 Utilized transport, encoded by HGNC:11064.
- L-cysteine [cytoplasm] + sodium(1+) [extracellular space] + L-tryptophan [extracellular space] → L-cysteine [extracellular space] + sodium(1+) [cytoplasm] + L-tryptophan [cytoplasm]. Y+LAT2 Utilized transport, encoded by HGNC:11064.
- L-cysteine [extracellular space] + sodium(1+) [extracellular space] + L-phenylalanine [cytoplasm] → L-cysteine [cytoplasm] + sodium(1+) [cytoplasm] + L-phenylalanine [extracellular space]. Y+LAT2 Utilized transport, encoded by HGNC:11064.
- L-cysteine [cytoplasm] + sodium(1+) [extracellular space] + L-phenylalanine [extracellular space] → L-cysteine [extracellular space] + sodium(1+) [cytoplasm] + L-phenylalanine [cytoplasm]. Y+LAT2 Utilized transport, encoded by HGNC:11064.
- L-cysteine [extracellular space] + sodium(1+) [extracellular space] + L-tyrosine [cytoplasm] → L-cysteine [cytoplasm] + sodium(1+) [cytoplasm] + L-tyrosine [extracellular space]. Y+LAT2 Utilized transport, encoded by HGNC:11064.
- L-cysteine [cytoplasm] + sodium(1+) [extracellular space] + L-tyrosine [extracellular space] → L-cysteine [extracellular space] + sodium(1+) [cytoplasm] + L-tyrosine [cytoplasm]. Y+LAT2 Utilized transport, encoded by HGNC:11064.
- L-cysteine [extracellular space] + L-leucine [cytoplasm] + sodium(1+) [extracellular space] → L-cysteine [cytoplasm] + L-leucine [extracellular space] + sodium(1+) [cytoplasm]. Y+LAT2 Utilized transport, encoded by HGNC:11064.
- L-cysteine [cytoplasm] + L-leucine [extracellular space] + sodium(1+) [extracellular space] → L-cysteine [extracellular space] + L-leucine [cytoplasm] + sodium(1+) [cytoplasm]. Y+LAT2 Utilized transport, encoded by HGNC:11064.
- L-cysteine [extracellular space] + sodium(1+) [extracellular space] + L-proline [cytoplasm] → L-cysteine [cytoplasm] + sodium(1+) [cytoplasm] + L-proline [extracellular space]. Y+LAT2 Utilized transport, encoded by HGNC:11064.
- L-cysteine [cytoplasm] + sodium(1+) [extracellular space] + L-proline [extracellular space] → L-cysteine [extracellular space] + sodium(1+) [cytoplasm] + L-proline [cytoplasm]. Y+LAT2 Utilized transport, encoded by HGNC:11064.
- L-cysteine [extracellular space] + sodium(1+) [extracellular space] + L-valine [cytoplasm] → L-cysteine [cytoplasm] + sodium(1+) [cytoplasm] + L-valine [extracellular space]. Y+LAT2 Utilized transport, encoded by HGNC:11064.
- L-cysteine [cytoplasm] + sodium(1+) [extracellular space] + L-valine [extracellular space] → L-cysteine [extracellular space] + sodium(1+) [cytoplasm] + L-valine [cytoplasm]. Y+LAT2 Utilized transport, encoded by HGNC:11064.
- L-cysteine [extracellular space] + L-homoserine [cytoplasm] + sodium(1+) [extracellular space] → L-cysteine [cytoplasm] + L-homoserine [extracellular space] + sodium(1+) [cytoplasm]. Y+LAT2 Utilized transport, encoded by HGNC:11064.
- L-cysteine [cytoplasm] + L-homoserine [extracellular space] + sodium(1+) [extracellular space] → L-cysteine [extracellular space] + L-homoserine [cytoplasm] + sodium(1+) [cytoplasm]. Y+LAT2 Utilized transport, encoded by HGNC:11064.
- L-cysteine [extracellular space] + L-isoleucine [cytoplasm] + sodium(1+) [extracellular space] → L-cysteine [cytoplasm] + L-isoleucine [extracellular space] + sodium(1+) [cytoplasm]. Y+LAT2 Utilized transport, encoded by HGNC:11064.
- L-cysteine [cytoplasm] + L-isoleucine [extracellular space] + sodium(1+) [extracellular space] → L-cysteine [extracellular space] + L-isoleucine [cytoplasm] + sodium(1+) [cytoplasm]. Y+LAT2 Utilized transport, encoded by HGNC:11064.
- L-cysteine [extracellular space] + L-lysinium(1+) [cytoplasm] + sodium(1+) [extracellular space] → L-cysteine [cytoplasm] + L-lysinium(1+) [extracellular space] + sodium(1+) [cytoplasm]. Y+LAT2 Utilized transport, encoded by HGNC:11064.
- L-lysinium(1+) [extracellular space] + sodium(1+) [extracellular space] → L-lysinium(1+) [cytoplasm] + sodium(1+) [cytoplasm]. L-lysine transport in via sodium symport, encoded by HGNC:10969 or HGNC:11047.
- L-lysinium(1+) [extracellular space] + ornithine [cytoplasm] ⇌ L-lysinium(1+) [cytoplasm] + ornithine [extracellular space]. Y+LAT2 Utilized transport, encoded by HGNC:11064.
- L-histidine [cytoplasm] + L-lysinium(1+) [extracellular space] ⇌ L-histidine [extracellular space] + L-lysinium(1+) [cytoplasm]. Y+LAT2 Utilized transport, encoded by HGNC:11064.
- L-histidine [extracellular space] + sodium(1+) [extracellular space] → L-histidine [cytoplasm] + sodium(1+) [cytoplasm]. L-histidine transport in via sodium symport, encoded by HGNC:11047 or HGNC:13448.
- L-argininium(1+) [extracellular space] + L-histidine [cytoplasm] ⇌ L-argininium(1+) [cytoplasm] + L-histidine [extracellular space]. Y+LAT2 Utilized transport, encoded by HGNC:11064.
- L-argininium(1+) [extracellular space] + ornithine [cytoplasm] ⇌ L-argininium(1+) [cytoplasm] + ornithine [extracellular space]. Y+LAT2 Utilized transport, encoded by HGNC:11064.
- L-argininium(1+) [extracellular space] + L-citrulline [cytoplasm] ⇌ L-argininium(1+) [cytoplasm] + L-citrulline [extracellular space]. Y+LAT2 Utilized transport, encoded by HGNC:11064.
- L-argininium(1+) [cytoplasm] + glycine [extracellular space] + sodium(1+) [extracellular space] → L-argininium(1+) [extracellular space] + glycine [cytoplasm] + sodium(1+) [cytoplasm]. Y+LAT2 Utilized transport, encoded by HGNC:11064.
- glycine [cytoplasm] + L-leucine [extracellular space] + sodium(1+) [extracellular space] → glycine [extracellular space] + L-leucine [cytoplasm] + sodium(1+) [cytoplasm]. Y+LAT2 Utilized transport, encoded by HGNC:11064.
- glycine [extracellular space] + L-leucine [cytoplasm] + sodium(1+) [extracellular space] → glycine [cytoplasm] + L-leucine [extracellular space] + sodium(1+) [cytoplasm]. Y+LAT2 Utilized transport, encoded by HGNC:11064.
- glycine [cytoplasm] + sodium(1+) [extracellular space] + L-proline [extracellular space] → glycine [extracellular space] + sodium(1+) [cytoplasm] + L-proline [cytoplasm]. Y+LAT2 Utilized transport, encoded by HGNC:11064.
- glycine [extracellular space] + sodium(1+) [extracellular space] + L-proline [cytoplasm] → glycine [cytoplasm] + sodium(1+) [cytoplasm] + L-proline [extracellular space]. Y+LAT2 Utilized transport, encoded by HGNC:11064.
- L-asparagine [extracellular space] + glycine [cytoplasm] + sodium(1+) [extracellular space] → L-asparagine [cytoplasm] + glycine [extracellular space] + sodium(1+) [cytoplasm]. Y+LAT2 Utilized transport, encoded by HGNC:11064.
- L-asparagine [cytoplasm] + glycine [extracellular space] + sodium(1+) [extracellular space] → L-asparagine [extracellular space] + glycine [cytoplasm] + sodium(1+) [cytoplasm]. Y+LAT2 Utilized transport, encoded by HGNC:11064.
- L-asparagine [extracellular space] + sodium(1+) [extracellular space] → L-asparagine [cytoplasm] + sodium(1+) [cytoplasm]. L-asparagine transport in via sodium symport, encoded by HGNC:11047 or HGNC:13447 or HGNC:13448 or (HGNC:13557 and HGNC:27960) or HGNC:14679 or (HGNC:27960 and HGNC:29437).
- L-asparagine [cytoplasm] + L-methionine [extracellular space] + sodium(1+) [extracellular space] → L-asparagine [extracellular space] + L-methionine [cytoplasm] + sodium(1+) [cytoplasm]. Y+LAT2 Utilized transport, encoded by HGNC:11064.
- L-asparagine [extracellular space] + L-methionine [cytoplasm] + sodium(1+) [extracellular space] → L-asparagine [cytoplasm] + L-methionine [extracellular space] + sodium(1+) [cytoplasm]. Y+LAT2 Utilized transport, encoded by HGNC:11064.
- L-asparagine [cytoplasm] + sodium(1+) [extracellular space] + L-tryptophan [extracellular space] → L-asparagine [extracellular space] + sodium(1+) [cytoplasm] + L-tryptophan [cytoplasm]. Y+LAT2 Utilized transport, encoded by HGNC:11064.
- L-asparagine [extracellular space] + sodium(1+) [extracellular space] + L-tryptophan [cytoplasm] → L-asparagine [cytoplasm] + sodium(1+) [cytoplasm] + L-tryptophan [extracellular space]. Y+LAT2 Utilized transport, encoded by HGNC:11064.
- L-asparagine [cytoplasm] + sodium(1+) [extracellular space] + L-phenylalanine [extracellular space] → L-asparagine [extracellular space] + sodium(1+) [cytoplasm] + L-phenylalanine [cytoplasm]. Y+LAT2 Utilized transport, encoded by HGNC:11064.
- L-asparagine [extracellular space] + sodium(1+) [extracellular space] + L-phenylalanine [cytoplasm] → L-asparagine [cytoplasm] + sodium(1+) [cytoplasm] + L-phenylalanine [extracellular space]. Y+LAT2 Utilized transport, encoded by HGNC:11064.
- L-asparagine [cytoplasm] + sodium(1+) [extracellular space] + L-tyrosine [extracellular space] → L-asparagine [extracellular space] + sodium(1+) [cytoplasm] + L-tyrosine [cytoplasm]. Y+LAT2 Utilized transport, encoded by HGNC:11064.
- L-asparagine [extracellular space] + sodium(1+) [extracellular space] + L-tyrosine [cytoplasm] → L-asparagine [cytoplasm] + sodium(1+) [cytoplasm] + L-tyrosine [extracellular space]. Y+LAT2 Utilized transport, encoded by HGNC:11064.
- L-asparagine [cytoplasm] + L-leucine [extracellular space] + sodium(1+) [extracellular space] → L-asparagine [extracellular space] + L-leucine [cytoplasm] + sodium(1+) [cytoplasm]. Y+LAT2 Utilized transport, encoded by HGNC:11064.
- L-asparagine [extracellular space] + L-leucine [cytoplasm] + sodium(1+) [extracellular space] → L-asparagine [cytoplasm] + L-leucine [extracellular space] + sodium(1+) [cytoplasm]. Y+LAT2 Utilized transport, encoded by HGNC:11064.
- L-asparagine [cytoplasm] + sodium(1+) [extracellular space] + L-proline [extracellular space] → L-asparagine [extracellular space] + sodium(1+) [cytoplasm] + L-proline [cytoplasm]. Y+LAT2 Utilized transport, encoded by HGNC:11064.
- L-asparagine [extracellular space] + sodium(1+) [extracellular space] + L-proline [cytoplasm] → L-asparagine [cytoplasm] + sodium(1+) [cytoplasm] + L-proline [extracellular space]. Y+LAT2 Utilized transport, encoded by HGNC:11064.
- L-asparagine [cytoplasm] + sodium(1+) [extracellular space] + L-valine [extracellular space] → L-asparagine [extracellular space] + sodium(1+) [cytoplasm] + L-valine [cytoplasm]. Y+LAT2 Utilized transport, encoded by HGNC:11064.
- L-asparagine [extracellular space] + sodium(1+) [extracellular space] + L-valine [cytoplasm] → L-asparagine [cytoplasm] + sodium(1+) [cytoplasm] + L-valine [extracellular space]. Y+LAT2 Utilized transport, encoded by HGNC:11064.
- L-asparagine [cytoplasm] + L-homoserine [extracellular space] + sodium(1+) [extracellular space] → L-asparagine [extracellular space] + L-homoserine [cytoplasm] + sodium(1+) [cytoplasm]. Y+LAT2 Utilized transport, encoded by HGNC:11064.
- L-asparagine [extracellular space] + L-homoserine [cytoplasm] + sodium(1+) [extracellular space] → L-asparagine [cytoplasm] + L-homoserine [extracellular space] + sodium(1+) [cytoplasm]. Y+LAT2 Utilized transport, encoded by HGNC:11064.
- L-asparagine [cytoplasm] + L-isoleucine [extracellular space] + sodium(1+) [extracellular space] → L-asparagine [extracellular space] + L-isoleucine [cytoplasm] + sodium(1+) [cytoplasm]. Y+LAT2 Utilized transport, encoded by HGNC:11064.
- L-asparagine [extracellular space] + L-isoleucine [cytoplasm] + sodium(1+) [extracellular space] → L-asparagine [cytoplasm] + L-isoleucine [extracellular space] + sodium(1+) [cytoplasm]. Y+LAT2 Utilized transport, encoded by HGNC:11064.
- L-isoleucine [extracellular space] + L-methionine [cytoplasm] + sodium(1+) [extracellular space] → L-isoleucine [cytoplasm] + L-methionine [extracellular space] + sodium(1+) [cytoplasm]. Y+LAT2 Utilized transport, encoded by HGNC:11064.
- L-isoleucine [cytoplasm] + sodium(1+) [extracellular space] + L-serine [extracellular space] → L-isoleucine [extracellular space] + sodium(1+) [cytoplasm] + L-serine [cytoplasm]. Y+LAT2 Utilized transport, encoded by HGNC:11064.
- L-isoleucine [extracellular space] + sodium(1+) [extracellular space] + L-tryptophan [cytoplasm] → L-isoleucine [cytoplasm] + sodium(1+) [cytoplasm] + L-tryptophan [extracellular space]. Y+LAT2 Utilized transport, encoded by HGNC:11064.
- L-isoleucine [cytoplasm] + L-methionine [extracellular space] + sodium(1+) [extracellular space] → L-isoleucine [extracellular space] + L-methionine [cytoplasm] + sodium(1+) [cytoplasm]. Y+LAT2 Utilized transport, encoded by HGNC:11064.
- L-isoleucine [extracellular space] + sodium(1+) [extracellular space] + L-phenylalanine [cytoplasm] → L-isoleucine [cytoplasm] + sodium(1+) [cytoplasm] + L-phenylalanine [extracellular space]. Y+LAT2 Utilized transport, encoded by HGNC:11064.
- L-isoleucine [cytoplasm] + sodium(1+) [extracellular space] + L-tryptophan [extracellular space] → L-isoleucine [extracellular space] + sodium(1+) [cytoplasm] + L-tryptophan [cytoplasm]. Y+LAT2 Utilized transport, encoded by HGNC:11064.
- L-isoleucine [extracellular space] + sodium(1+) [extracellular space] + L-tyrosine [cytoplasm] → L-isoleucine [cytoplasm] + sodium(1+) [cytoplasm] + L-tyrosine [extracellular space]. Y+LAT2 Utilized transport, encoded by HGNC:11064.
- L-isoleucine [cytoplasm] + sodium(1+) [extracellular space] + L-phenylalanine [extracellular space] → L-isoleucine [extracellular space] + sodium(1+) [cytoplasm] + L-phenylalanine [cytoplasm]. Y+LAT2 Utilized transport, encoded by HGNC:11064.
- L-isoleucine [extracellular space] + L-leucine [cytoplasm] + sodium(1+) [extracellular space] → L-isoleucine [cytoplasm] + L-leucine [extracellular space] + sodium(1+) [cytoplasm]. Y+LAT2 Utilized transport, encoded by HGNC:11064.
- L-isoleucine [cytoplasm] + sodium(1+) [extracellular space] + L-tyrosine [extracellular space] → L-isoleucine [extracellular space] + sodium(1+) [cytoplasm] + L-tyrosine [cytoplasm]. Y+LAT2 Utilized transport, encoded by HGNC:11064.
- L-isoleucine [extracellular space] + sodium(1+) [extracellular space] + L-proline [cytoplasm] → L-isoleucine [cytoplasm] + sodium(1+) [cytoplasm] + L-proline [extracellular space]. Y+LAT2 Utilized transport, encoded by HGNC:11064.
- L-isoleucine [cytoplasm] + L-leucine [extracellular space] + sodium(1+) [extracellular space] → L-isoleucine [extracellular space] + L-leucine [cytoplasm] + sodium(1+) [cytoplasm]. Y+LAT2 Utilized transport, encoded by HGNC:11064.
- L-isoleucine [extracellular space] + sodium(1+) [extracellular space] + L-valine [cytoplasm] → L-isoleucine [cytoplasm] + sodium(1+) [cytoplasm] + L-valine [extracellular space]. Y+LAT2 Utilized transport, encoded by HGNC:11064.
- L-isoleucine [cytoplasm] + sodium(1+) [extracellular space] + L-proline [extracellular space] → L-isoleucine [extracellular space] + sodium(1+) [cytoplasm] + L-proline [cytoplasm]. Y+LAT2 Utilized transport, encoded by HGNC:11064.
- L-isoleucine [extracellular space] + sodium(1+) [extracellular space] + L-threonine [cytoplasm] → L-isoleucine [cytoplasm] + sodium(1+) [cytoplasm] + L-threonine [extracellular space]. Y+LAT2 Utilized transport, encoded by HGNC:11064.
- L-isoleucine [cytoplasm] + sodium(1+) [extracellular space] + L-valine [extracellular space] → L-isoleucine [extracellular space] + sodium(1+) [cytoplasm] + L-valine [cytoplasm]. Y+LAT2 Utilized transport, encoded by HGNC:11064.